AGORA2 Staphylococcus aureus A10102: Heme synthesis
Organism: Staphylococcus aureus A10102
10 reactions and 10 genes.

reaction | equation | compartment | EC | gene rule | PMID
G1SAT: glutamate-1-semialdehyde aminotransferase | L-Glutamate 1-semialdehyde <=> 5-Amino-4-oxopentanoate | cytosol | 5.4.3.8 | SAQG_RS13045 or SAQG_RS18470 | -
PPBNGS: Porphobilinogen Synthase | 2 5-Amino-4-oxopentanoate => 2 H2O + H+ + Porphobilinogen | cytosol | 4.2.1.24 | SAQG_RS18475 | -
HMBS: Hydroxymethylbilane Synthase | H2O + 4 Porphobilinogen => Hydroxymethylbilane + 4 Ammonium | cytosol | 2.5.1.61, 4.3.1.8 | SAQG_RS18485 | -
UPP3S: Uroporphyrinogen-Iii Synthase | Hydroxymethylbilane => H2O + Uroporphyrinogen III | cytosol | 4.2.1.75 | SAQG_RS18480 | -
UPPDC1: Uroporphyrinogen Decarboxylase (Uroporphyrinogen Iii) | 4 H+ + Uroporphyrinogen III => 4 CO2 + Coproporphyrinogen III | cytosol | 4.1.1.37 | SAQG_RS15200 | -
CPPPGO: Coproporphyrinogen Oxidase (O2 Required) | Coproporphyrinogen III + 2 H+ + O2 => 2 CO2 + 2 H2O + Protoporphyrinogen IX | cytosol | 1.3.3.3 | SAQG_RS13815 | -
PPPH: protoporphyrin hydrolase | 3 O2 + 2 Protoporphyrinogen IX => 6 H2O + 2 Protoporphyrin | cytosol | 1.3.3.4 | SAQG_RS15190 | -
FCLTc: Ferrochelatase, Cytosol | Fe2+ + Protoporphyrin => 2 H+ + Protoheme | cytosol | - | SAQG_RS15195 | -
HEMEOS: Heme O synthase | Farnesyl diphosphate + H2O + Protoheme => Heme O + Diphosphate | cytosol | 2.5.1.- | SAQG_RS15470 | -
UPPDC2b: uroporphyrinogen decarboxylase (uroporphyrinogen I) | UroporphyrinogenI + 4 H+ => 4 CO2 + Coproporphyrinogen I | cytosol | 4.1.1.37 | SAQG_RS15200 | -

Genes: SAQG_RS13815, SAQG_RS15195, SAQG_RS13045, SAQG_RS18470, SAQG_RS15470, SAQG_RS18485, SAQG_RS18475, SAQG_RS15190, SAQG_RS18480, SAQG_RS15200